Propanoate metabolism in Escherichia coli 2534 86
Subsystem of AGORA2 Escherichia coli 2534 86, a genome-scale metabolic model of Escherichia coli 2534 86, version 2.01. It holds 16 reactions and 30 genes.

- 2-Hydroxybutyrate + NAD+ <=> 2-Oxobutanoate + H+ + NADH in the cytosol. 2-Hydroxybutyrate:NAD+ Oxidoreductase (EC 1.1.1.27), encoded by EC253486_RS03445.
- 2-Oxobutanoate + CoA => Formate + Propanoyl-CoA in the cytosol. 2-Oxobutanoate formate lyase (EC 2.3.1.54), encoded by (EC253486_RS05785 or EC253486_RS18080 or EC253486_RS18465 or EC253486_RS01655) or EC253486_RS05785.
- H2O + Oxaloacetate + Propanoyl-CoA => 2-methylcitrate(3-) + CoA + H+ in the cytosol. 2-Methylcitrate Synthase (EC 2.3.3.5), encoded by (EC253486_RS20895 or WP_001285912.1) or EC253486_RS01335.
- 2-methylcitrate(3-) => (Z)-but-2-ene-1,2,3-tricarboxylate + H2O in the cytosol. 2-methylcitrate dehydratase (EC 4.2.1.79), encoded by EC253486_RS20890 or WP_001275861.1.
- (Z)-but-2-ene-1,2,3-tricarboxylate + H2O => (2S,3R)-3-hydroxybutane-1,2,3-tricarboxylate in the cytosol. 2-methylisocitrate dehydratase (EC 4.2.1.99), no gene assigned.
- (2S,3R)-3-hydroxybutane-1,2,3-tricarboxylate <=> Pyruvate + Succinate in the cytosol. methylisocitrate lyase (EC 4.1.3.30), encoded by EC253486_RS20900 or WP_000052197.1.
- Malonyl-CoA + Pyruvate <=> Acetyl-CoA + Oxaloacetate in the cytosol. Malonyl CoA pyruvate carboxytransferase, encoded by EC253486_RS23320.
- (S)-methylmalonyl-CoA(5-) + Pyruvate <=> Oxaloacetate + Propanoyl-CoA in the cytosol. S 2 Methyl 3 oxopropanoyl CoA pyruvate carboxyltransferase, encoded by EC253486_RS23320.
- phosphate + Propanoyl-CoA => CoA + Propanoyl phosphate in the cytosol. Phosphate acetyltransferase (EC 2.3.1.8), encoded by EC253486_RS09900 or WP_000086739.1.
- ADP + Propanoyl phosphate <=> ATP + Propionate in the cytosol. Propionate kinase (EC 2.7.2.1), encoded by (WP_000095707.1 or EC253486_RS09905 or EC253486_RS05780) or (EC253486_RS05780 or WP_001297162.1) or (EC253486_RS05780 or WP_001297162.1).
- ATP + CoA + Propionate => ADP + phosphate + Propanoyl-CoA in the cytosol. Acetate Coenzyme A Ligase (ADP-Forming) (EC 6.2.1.13), encoded by EC253486_RS20885 and (WP_000078239.1 or EC253486_RS00840).
- ATP + CoA + Propionate => AMP + Propanoyl-CoA + Diphosphate in the cytosol. Acetyl Coenzyme A Synthase (Propionate) (EC 6.2.1.17), encoded by EC253486_RS20885.
- 3-hydroxypropionate + NAD+ <=> H+ + 3-oxopropanoate + NADH in the cytosol. 3-Hydroxypropionate Dehydrogenase (EC 1.1.1.59), encoded by EC253486_RS14245.
- CoA + 3-oxopropanoate + NADP+ <=> H+ + Malonyl-CoA + NADPH in the cytosol. 3-Oxopropanoate:NADP+ oxidoreductase (decarboxylating, CoA-acetylating), encoded by WP_000799956.1 or EC253486_RS04330 or WP_001289165.1.
- Acetoacetate + ATP + CoA => Acetoacetyl-CoA + AMP + Diphosphate in the cytosol. Acetoacetyl Coenzyme A:Acetate Coa-Transferase (EC 6.2.1.16), encoded by unknown gene and (EC253486_RS12710 or WP_032178801.1).
- Succinyl-CoA <=> (R)-methylmalonyl-CoA(5-) in the cytosol. Methylmalonyl-CoA mutase (EC 5.4.99.2), encoded by WP_000073248.1 or EC253486_RS06895.